Histidine metabolism in Campylobacter jejuni subsp jejuni LMG 9217
Subsystem of AGORA2 Campylobacter jejuni subsp jejuni LMG 9217, a genome-scale metabolic model of Campylobacter jejuni subsp jejuni LMG 9217, version 2.01. It holds 15 reactions and 14 genes.

- ATP + 5-Phospho-alpha-D-ribose 1-diphosphate => Diphosphate + 1-(5-Phosphoribosyl)-ATP in the cytosol. ATP phosphoribosyltransferase (EC 2.4.2.17), encoded by 889249.3.1134_1.peg.
- H2O + 1-(5-Phosphoribosyl)-ATP => H+ + Diphosphate + 1-(5-Phosphoribosyl)-AMP in the cytosol. phosphoribosyl-ATP pyrophosphatase (EC 3.6.1.31), encoded by 889249.3.1143_5_4.peg.
- H2O + 1-(5-Phosphoribosyl)-AMP => 1-(5-Phosphoribosyl)-5-[(5-phosphoribosylamino)methylideneamino]imidazole-4-carboxamide in the cytosol. phosphoribosyl-AMP cyclohydrolase (EC 3.5.4.19), encoded by 889249.3.1143_5_4.peg.
- 1-(5-Phosphoribosyl)-5-[(5-phosphoribosylamino)methylideneamino]imidazole-4-carboxamide <=> 5-[(5-phospho-1-deoxyribulos-1-ylamino)methylideneamino]-1-(5-phosphoribosyl)imidazole-4-carboxamide in the cytosol. 1-(5-phosphoribosyl)-5-[(5-phosphoribosylamino)methylideneamino)imidazole-4-carboxamide isomerase (EC 5.3.1.16), encoded by 889249.3.1140_6.peg.
- L-glutamine + 5-[(5-phospho-1-deoxyribulos-1-ylamino)methylideneamino]-1-(5-phosphoribosyl)imidazole-4-carboxamide => 5-Amino-1-(5-Phospho-D-ribosyl)imidazole-4-carboxamide + D-erythro-1-(Imidazol-4-yl)glycerol 3-phosphate + L-glutamate + H+ in the cytosol. Imidazole-glycerol-3-phosphate synthase (EC 2.4.2.-), encoded by 889249.3.1139_7.peg or 889249.3.1459_7.peg.
- D-erythro-1-(Imidazol-4-yl)glycerol 3-phosphate => H2O + 3-(Imidazol-4-yl)-2-oxopropyl phosphate in the cytosol. imidazoleglycerol-phosphate dehydratase (EC 4.2.1.19), encoded by 889249.3.1136_11_8.peg.
- 2-Oxoglutarate + L-Histidinol phosphate <=> L-glutamate + 3-(Imidazol-4-yl)-2-oxopropyl phosphate in the cytosol. Histidinol-phosphate aminotransferase (EC 2.6.1.9), encoded by 889249.3.346_9.peg.
- N-Formimidoyl-L-glutamate + H2O + H+ => Formamide + L-glutamate in the cytosol. formimidoylglutamase (EC 3.5.3.8), encoded by CJE140_RS03870.
- H2O + L-Histidinol phosphate => L-Histidinol + phosphate in the cytosol. histidinol-phosphatase (EC 3.1.3.15), encoded by 889249.3.1136_11_8.peg.
- H2O + L-Histidinol + 2 NAD+ => 3 H+ + L-histidine + 2 NADH in the cytosol. histidinol dehydrogenase (EC 1.1.1.23), encoded by 889249.3.1135_15.peg.
- L-Histidinol + NAD+ <=> H+ + L-Histidinal + NADH in the cytosol. L-histidinol:NAD+ oxidoreductase, encoded by (WP_002888509.1 or CJE140_RS03135) or (CJE140_RS03135 or WP_002888509.1).
- H2O + L-Histidinal + NAD+ => 2 H+ + L-histidine + NADH in the cytosol. L-histidinal:NAD+ oxidoreductase, encoded by (CJE140_RS03135 or WP_002888509.1) or (CJE140_RS03135 or WP_002888509.1).
- H2O + imidazole-4-acetaldehyde + NAD+ => 2 H+ + imidazol-4-ylacetate + NADH in the cytosol. Imidazole Acetaldeyde Dehydrogenase (EC 1.2.1.3), encoded by WP_002888147.1.
- H2O + Indole-3-acetamide => indole-3-acetate + Ammonium in the cytosol. iad[c] amidohydrolase (EC 3.5.1.4), encoded by CJE140_RS03900.
- H2O + N-Formyl-L-aspartate <=> L-aspartate + Formate in the cytosol. N-Formyl-L-aspartate amidohydrolase, encoded by CJE140_RS07985.